One subsystem of tarmodelcandida only guolv (hongzhonglu/AlphaGEM), a genome-scale metabolic model of an organism or community that the file does not name: 43 reactions and 12 genes.

1. acetyl-CoA carboxylase, reaction, EC 6.3.4.14
   acetyl-CoA + ATP + bicarbonate => ADP + H+ + malonyl-CoA + phosphate  (cytosol)
   Genes: A0A1D8PUA1 and A0A1D8PRR7

2. fatty-acyl-CoA synthase (n-C16:0CoA), EC 2.3.1.86
   acetyl-CoA + 21 H+ + 7 malonyl-CoA + 14 NADPH => 7 CO2 + 7 CoA + 7 H2O + 14 NADP(+) + palmitoyl-CoA  (cytosol)
   Genes: Q5A4W7 and A0A1D8PK65
   Evidence: PMID 22345606

3. fatty-acyl-CoA synthase (n-C18:0CoA), EC 2.3.1.86
   acetyl-CoA + 24 H+ + 8 malonyl-CoA + 16 NADPH => 8 CO2 + 8 CoA + 8 H2O + 16 NADP(+) + stearoyl-CoA  (cytosol)
   Genes: Q5A4W7 and A0A1D8PK65
   Evidence: PMID 22345606

4. fatty-acid--CoA ligase (decanoate), EC 6.2.1.3
   ATP + CoA + decanoate <=> AMP + decanoyl-CoA + diphosphate  (compartment p)
   Genes: A0A1D8PHL1

5. fatty-acid--CoA ligase (dodecanoate), EC 6.2.1.3
   ATP + CoA + laurate <=> AMP + diphosphate + lauroyl-CoA  (compartment p)
   Genes: A0A1D8PHL1

6. fatty-acid--CoA ligase (hexadecanoate), EC 6.2.1.3
   ATP + CoA + palmitate <=> AMP + diphosphate + palmitoyl-CoA  (compartment p)
   Genes: A0A1D8PHL1

7. fatty-acid--CoA ligase (octanoate), EC 6.2.1.3
   ATP + CoA + octanoate <=> AMP + diphosphate + octanoyl-CoA  (compartment p)
   Genes: A0A1D8PHL1

8. fatty-acid--CoA ligase (tetradecanoate), EC 6.2.1.3
   ATP + CoA + myristate <=> AMP + diphosphate + myristoyl-CoA  (compartment p)
   Genes: A0A1D8PHL1

9. fatty-acid--CoA ligase (tetradecanoate), ER membrane, EC 6.2.1.3
   CoA + ATP + myristate <=> myristoyl-CoA + AMP + diphosphate  (erm)
   Genes: A0A1D8PU56
   Evidence: PMID 22345606

10. fatty-acid--CoA ligase (hexadecanoate), ER membrane, EC 6.2.1.3
   CoA + ATP + palmitate <=> palmitoyl-CoA + AMP + diphosphate  (erm)
   Genes: A0A1D8PU56
   Evidence: PMID 22345606

11. fatty-acid--CoA ligase (hexadecenoate), ER membrane, EC 6.2.1.3
   CoA + ATP + palmitoleate <=> palmitoleoyl-CoA(4-) + AMP + diphosphate  (erm)
   Genes: A0A1D8PU56
   Evidence: PMID 22345606

12. fatty-acid--CoA ligase (octadecanoate), ER membrane, EC 6.2.1.3
   CoA + ATP + stearate <=> stearoyl-CoA + AMP + diphosphate  (erm)
   Genes: A0A1D8PU56
   Evidence: PMID 22345606

13. fatty-acid--CoA ligase (octadecenoate), ER membrane, EC 6.2.1.3
   CoA + ATP + oleate <=> oleoyl-CoA + AMP + diphosphate  (erm)
   Genes: A0A1D8PU56
   Evidence: PMID 22345606

14. fatty-acid--CoA ligase (tetradecanoate), lipid particle, EC 6.2.1.3
   CoA + ATP + myristate <=> diphosphate + AMP + myristoyl-CoA  (lp)
   Genes: A0A1D8PU56
   Evidence: PMID 22345606

15. fatty-acid--CoA ligase (hexadecanoate), lipid particle, EC 6.2.1.3
   CoA + ATP + palmitate <=> diphosphate + AMP + palmitoyl-CoA  (lp)
   Genes: A0A1D8PU56
   Evidence: PMID 22345606

16. fatty-acid--CoA ligase (hexadecenoate), lipid particle, EC 6.2.1.3
   CoA + ATP + palmitoleate <=> diphosphate + AMP + palmitoleoyl-CoA(4-)  (lp)
   Genes: A0A1D8PU56
   Evidence: PMID 22345606

17. fatty-acid--CoA ligase (octadecanoate), lipid particle, EC 6.2.1.3
   CoA + ATP + stearate <=> diphosphate + AMP + stearoyl-CoA  (lp)
   Genes: A0A1D8PU56
   Evidence: PMID 22345606

18. fatty-acid--CoA ligase (octadecenoate), lipid particle, EC 6.2.1.3
   CoA + ATP + oleate <=> diphosphate + AMP + oleoyl-CoA  (lp)
   Genes: A0A1D8PU56
   Evidence: PMID 22345606

19. fatty-acid--CoA ligase (hexadecenoate), peroxisome, EC 6.2.1.3
   ATP + CoA + palmitoleate <=> AMP + diphosphate + palmitoleoyl-CoA(4-)  (compartment p)
   Genes: A0A1D8PHL1
   Evidence: PMID 22345606

20. fatty-acid--CoA ligase (octadecanoate), peroxisome, EC 6.2.1.3
   ATP + CoA + stearate <=> AMP + diphosphate + stearoyl-CoA  (compartment p)
   Genes: A0A1D8PHL1
   Evidence: PMID 22345606

21. fatty-acid--CoA ligase (octadecenoate), peroxisome, EC 6.2.1.3
   ATP + CoA + oleate <=> AMP + diphosphate + oleoyl-CoA  (compartment p)
   Genes: A0A1D8PHL1
   Evidence: PMID 22345606

22. fatty-acid--CoA ligase (arachidate), cell envelope, EC 6.2.1.3
   ATP + CoA + arachidate <=> AMP + diphosphate + icosanoyl-CoA  (ce)
   Genes: A0A1D8PU56
   Evidence: PMID 22345606

23. fatty-acid--CoA ligase (behenate), cell envelope, EC 6.2.1.3
   ATP + CoA + behenate <=> AMP + diphosphate + docosanoyl-CoA  (ce)
   Genes: A0A1D8PU56
   Evidence: PMID 22345606

24. fatty-acid--CoA ligase (lignoceric acid), cell envelope, EC 6.2.1.3
   ATP + CoA + lignoceric acid <=> AMP + diphosphate + tetracosanoyl-CoA  (ce)
   Genes: A0A1D8PU56
   Evidence: PMID 22345606

25. fatty-acid--CoA ligase (cerotic acid), cell envelope, EC 6.2.1.3
   ATP + CoA + cerotic acid <=> AMP + diphosphate + hexacosanoyl-CoA  (ce)
   Genes: A0A1D8PU56
   Evidence: PMID 22345606

26. fatty-acid--CoA ligase (behenate), ER membrane
   CoA + ATP + behenate <=> docosanoyl-CoA + AMP + diphosphate  (erm)
   Genes: Q59NN4
   Evidence: PMID 22345606

27. fatty-acid--CoA ligase (lignoceric acid), ER membrane
   CoA + ATP + lignoceric acid <=> tetracosanoyl-CoA + AMP + diphosphate  (erm)
   Genes: Q59NN4
   Evidence: PMID 22345606

28. fatty-acid--CoA ligase (cerotic acid), ER membrane
   CoA + ATP + cerotic acid <=> hexacosanoyl-CoA + AMP + diphosphate  (erm)
   Genes: Q59NN4
   Evidence: PMID 22345606

29. fatty-acid--CoA ligase (behenate), lipid particle
   CoA + ATP + behenate <=> diphosphate + AMP + docosanoyl-CoA  (lp)
   Genes: Q59NN4
   Evidence: PMID 22345606

30. fatty-acid--CoA ligase (lignoceric acid), lipid particle
   CoA + ATP + lignoceric acid <=> diphosphate + AMP + tetracosanoyl-CoA  (lp)
   Genes: Q59NN4
   Evidence: PMID 22345606

31. fatty-acid--CoA ligase (cerotic acid), lipid particle
   CoA + ATP + cerotic acid <=> diphosphate + AMP + hexacosanoyl-CoA  (lp)
   Genes: Q59NN4
   Evidence: PMID 22345606

32. long-chain-fatty-acid---CoA ligase, EC 6.2.1.3
   ATP + CoA + (9Z,12Z)-octadecadienoate => AMP + diphosphate + trans-2,cis-9-octadecadienoyl-CoA  (cytosol)
   Genes: A0A1D8PHL1 or A0A1D8PU56
   Note: metabolites observed in metabolomics data (PR #156)

33. acetyl-CoA ACP transacylase
   acetyl-CoA + ACP1 <=> acetyl-ACP + CoA  (mitochondrion)
   Genes: Q5AHH7
   Evidence: PMID 15387819

34. B-ketoacyl-ACP synthase (acetoacetyl-ACP), EC 2.3.1.41
   acetyl-ACP + carboxyacetyl-ACP + H+ => CO2 + ACP1 + acetoacetyl-ACP  (mitochondrion)
   Genes: Q5ANC6 and Q5AHH7
   Evidence: PMID 8412701

35. malonyl-CoA-ACP transacylase, EC 2.3.1.39
   malonyl-CoA + ACP1 <=> carboxyacetyl-ACP + CoA  (mitochondrion)
   Genes: Q5AHH7 and A0A1D8PT17
   Evidence: PMID 15387819

36. B-ketoacyl-ACP synthase (3-oxo-hexanoyl-ACP), EC 2.3.1.41
   carboxyacetyl-ACP + H+ + butanoyl-ACP => CO2 + ACP1 + 3-oxo-hexanoyl-ACP  (mitochondrion)
   Genes: Q5ANC6 and Q5AHH7
   Evidence: PMID 8412701

37. 3-oxoacyl-ACP reductase (3-hydroxyhexanoyl-ACP), EC 1.1.1.100
   H+ + NADPH + 3-oxo-hexanoyl-ACP => NADP(+) + 3-hydroxyhexanoyl-ACP  (mitochondrion)
   Genes: Q5A845
   Evidence: PMID 9388293

38. 3-hydroxyacyl-thioester dehydratase (trans-hex-2-enoyl-ACP), EC 4.2.1.-
   3-hydroxyhexanoyl-ACP <=> H2O + trans-hex-2-enoyl-ACP  (mitochondrion)
   Genes: A0A1D8PLR8
   Evidence: PMID 15387819

39. B-ketoacyl-ACP synthase (3-oxo-octanoyl-ACP), EC 2.3.1.41
   carboxyacetyl-ACP + H+ + hexanoyl-ACP => CO2 + ACP1 + 3-oxo-octanoyl-ACP  (mitochondrion)
   Genes: Q5ANC6 and Q5AHH7
   Evidence: PMID 8412701

40. 3-oxoacyl-ACP reductase (3-hydroxyoctanoyl-ACP), EC 1.1.1.100
   H+ + NADPH + 3-oxo-octanoyl-ACP => NADP(+) + 3-hydroxyoctanoyl-ACP  (mitochondrion)
   Genes: Q5A845
   Evidence: PMID 9388293
   Note: MetaNetX ID curated (PR #220)

41. 3-hydroxyacyl-thioester dehydratase (trans-oct-2-enoyl-ACP), EC 4.2.1.-
   3-hydroxyoctanoyl-ACP <=> H2O + trans-oct-2-enoyl-ACP  (mitochondrion)
   Genes: A0A1D8PLR8
   Evidence: PMID 15387819
   Note: MetaNetX ID curated (PR #220)

42. 3-oxoacyl-ACP reductase (3-hydroxybutanoyl-ACP), EC 1.1.1.100
   H+ + NADPH + acetoacetyl-ACP => NADP(+) + 3-hydroxybutanoyl-ACP  (mitochondrion)
   Genes: Q5A845
   Evidence: PMID 9388293

43. 3-hydroxyacyl-thioester dehydratase (trans-but-2-enoyl-ACP), EC 4.2.1.-
   3-hydroxybutanoyl-ACP <=> H2O + trans-but-2-enoyl-ACP  (mitochondrion)
   Genes: A0A1D8PLR8
   Evidence: PMID 15387819

Genes: Q5AHH7, A0A1D8PUA1, A0A1D8PRR7, A0A1D8PHL1, A0A1D8PT17, Q5A4W7, A0A1D8PK65, Q5ANC6, Q5A845, A0A1D8PLR8, A0A1D8PU56, Q59NN4

Subsystem: Fatty acid biosynthesis